L-arginine biosynthesis II (acetyl cycle) in an organism or community that the file does not name
Subsystem of Core_model_1_0_0_alpha (Subasree514/Flux_Simulations), a genome-scale metabolic model of an organism or community that the file does not name. It holds 7 reactions.

1. ACETYLGLUTKIN-RXN:Acetylglutamate kinase, EC 2.7.2.8
   ACETYL-GLU + ATP => N-ACETYL-GLUTAMYL-P + ADP  (plastid)

2. N-ACETYLGLUTPREDUCT-RXN:N-acetyl-γ-glutamyl-phosphate reductase, EC 1.2.1.38
   H+ + N-ACETYL-GLUTAMYL-P + NADPH => NADP + Pi + N-acetyl-L-glutamate 5-semialdehyde  (plastid)

3. ACETYLORNTRANSAM-RXN:Acetylornithine aminotransferase, EC 2.6.1.11
   L-Glutamate + N-acetyl-L-glutamate 5-semialdehyde => N-ALPHA-ACETYLORNITHINE + 2-KETOGLUTARATE  (plastid)

4. GLUTAMATE-N-ACETYLTRANSFERASE-RXN:Glutamate N-acetyltransferase, EC 2.3.1.35
   L-Glutamate + N-ALPHA-ACETYLORNITHINE => ACETYL-GLU + L-ORNITHINE  (plastid)

5. ORNCARBAMTRANSFER-RXN:Ornithine carbamoyltransferase, EC 2.1.3.3
   L-ORNITHINE + CARBAMOYL-P <=> H+ + Pi + L-CITRULLINE  (plastid)

6. ARGSUCCINSYN-RXN:argininosuccinate synthetase, EC 6.3.4.5
   L-ASPARTATE + ATP + L-CITRULLINE => PPi + H+ + AMP + L-ARGININO-SUCCINATE  (plastid)

7. ARGSUCCINLYA-RXN:Argininosuccinate lyase, EC 4.3.2.1
   L-ARGININO-SUCCINATE => L-Arginine + Fumarate  (plastid)